Fructose and mannose metabolism in Gardnerella vaginalis
Subsystem of 2702.171 (emmamglass/bacterialvaginosis_interactions), a genome-scale metabolic model of Gardnerella vaginalis. It holds 5 reactions and 5 genes.
The model file names no subsystems; reactions are grouped by the subsystem or pathway that their identifiers have in BiGG, VMH, KEGG or MetaCyc, so a group may be only a fragment of its pathway.
Gene identifiers with a prefix, such as gva:HMPREF0424_0462, appear to be sequence matches in KEGG and can belong to other species.

- D-Fructose + ATP <-> 6-O-phosphonato-beta-D-fructofuranose + ADP + H+ in the cytosol. ATP:D-fructose 6-phosphotransferase (EC 2.7.1.1, 2.7.1.4), encoded by gva:HMPREF0424_0462.
- D-Mannose1-phosphate <-> D-mannose-6-phosphate in the cytosol. D-Mannose 6-phosphate 1,6-phosphomutase (EC 5.4.2.8), encoded by fsl:EJO69_03760.
- D-Mannitol + Protein N-pros-phosphohistidine <-> 1-O-phosphonato-D-mannitol + Protein histidine in the cytosol. Protein-N(pai)-phosphohistidine:sugar N(pai)-phosphotransferase (EC 2.7.1.69), encoded by dat:HRM2_08670.
- D-fructose-1-phosphate <-> D-Glyceraldehyde + Glycerone-phosphate in the cytosol. D-Fructose 1-phosphate D-glyceraldehyde-3-phosphate-lyase (EC 4.1.2.13), encoded by gva:HMPREF0424_0114.
- GTP + D-Mannose1-phosphate -> PPi + GDP-mannose in the cytosol. Mannose-1-Phosphate Guanylyltransferase (EC 2.7.7.13), encoded by ful:C4N20_04100.

Genes: gva:HMPREF0424_0462, fsl:EJO69_03760, dat:HRM2_08670, gva:HMPREF0424_0114, ful:C4N20_04100